A KEGG organism pathway
Organism: Novosphingobium sp. ES2-1 (Prokaryotes > Bacteria > Alphaproteobacteria > Novosphingobium)
Genes are placed on KEGG's reference pathway by orthology. The organism may not use every step.
Only part of this genome's gene assignments is listed here.

Reaction sequence 1:
1) GTP => (8S)-3',8-Cyclo-7,8-dihydroguanosine 5'-triphosphate. GTP + S-Adenosyl-L-methionine + Reduced acceptor <=> (8S)-3',8-Cyclo-7,8-dihydroguanosine 5'-triphosphate + 5'-Deoxyadenosine + L-Methionine + Acceptor (R09394, EC 4.1.99.22). Catalysed by GTP 3',8-cyclase: moaA (IM701_03305).
2) (8S)-3',8-Cyclo-7,8-dihydroguanosine 5'-triphosphate => Precursor Z. (8S)-3',8-Cyclo-7,8-dihydroguanosine 5'-triphosphate + H2O <=> Precursor Z + Diphosphate (R11372, EC 4.6.1.17). Catalysed by cyclic pyranopterin monophosphate synthase: moaC (IM701_06970).
3) Precursor Z => Molybdopterin. Precursor Z + 2 Thiocarboxy-[sulfur-carrier protein] <=> Molybdopterin + 2 Sulfur-carrier protein (R09395, EC 2.8.1.12). Catalysed by molybdopterin synthase catalytic subunit: IM701_03315.
4) Molybdopterin => Adenylated molybdopterin. ATP + Molybdopterin <=> Diphosphate + Adenylated molybdopterin (R09726, EC 2.7.7.75). Catalysed by molybdopterin adenylyltransferase: moaB (IM701_08905).
5) Adenylated molybdopterin => Molybdoenzyme molybdenum cofactor. Adenylated molybdopterin + Molybdate <=> Molybdoenzyme molybdenum cofactor + AMP + H2O (R09735, EC 2.10.1.1). Catalysed by molybdopterin molybdotransferase: IM701_06965.

Reaction sequence 2 (genes listed for only part of it):
1) GTP => Formamidopyrimidine nucleoside triphosphate. GTP + H2O <=> Formamidopyrimidine nucleoside triphosphate (R00428, EC 3.5.4.16). Catalysed by GTP cyclohydrolase IA: folE (IM701_08040), folE (IM701_11975), folE (IM701_17705).
2) Formamidopyrimidine nucleoside triphosphate => 2,5-Diaminopyrimidine nucleoside triphosphate. Formamidopyrimidine nucleoside triphosphate + H2O <=> 2,5-Diaminopyrimidine nucleoside triphosphate + Formate (R05046, EC 3.5.4.16). Catalysed by GTP cyclohydrolase IA: folE.
3) 2,5-Diaminopyrimidine nucleoside triphosphate <=> 2,5-Diamino-6-(5'-triphosphoryl-3',4'-trihydroxy-2'-oxopentyl)-amino-4-oxopyrimidine (R05048, EC 3.5.4.16). Catalysed by GTP cyclohydrolase IA: folE.
4) 2,5-Diamino-6-(5'-triphosphoryl-3',4'-trihydroxy-2'-oxopentyl)-amino-4-oxopyrimidine => 7,8-Dihydroneopterin 3'-triphosphate. 7,8-Dihydroneopterin 3'-triphosphate + H2O <=> 2,5-Diamino-6-(5'-triphosphoryl-3',4'-trihydroxy-2'-oxopentyl)-amino-4-oxopyrimidine (R04639, EC 3.5.4.16). Catalysed by GTP cyclohydrolase IA: folE.
5) 7,8-Dihydroneopterin 3'-triphosphate => Dihydroneopterin phosphate. Reaction R04638.
6) Dihydroneopterin phosphate => 7,8-Dihydroneopterin. Reaction R04621.
7) 7,8-Dihydroneopterin => 6-(Hydroxymethyl)-7,8-dihydropterin. 7,8-Dihydroneopterin <=> Glycolaldehyde + 6-(Hydroxymethyl)-7,8-dihydropterin (R03504, EC 4.1.2.25). Catalysed by 7,8-dihydroneopterin aldolase/epimerase/oxygenase: IM701_03295.
8) 6-(Hydroxymethyl)-7,8-dihydropterin => 6-Hydroxymethyl-7,8-dihydropterin diphosphate. ATP + 6-(Hydroxymethyl)-7,8-dihydropterin <=> AMP + 6-Hydroxymethyl-7,8-dihydropterin diphosphate (R03503, EC 2.7.6.3). Catalysed by 2-amino-4-hydroxy-6-hydroxymethyldihydropteridine diphosphokinase: folK (IM701_01650).
9) From the product of step 7: 6-(Hydroxymethyl)-7,8-dihydropterin => Dihydropteroate. 6-(Hydroxymethyl)-7,8-dihydropterin + 4-Aminobenzoate <=> Dihydropteroate + H2O (R03066, EC 2.5.1.15). Catalysed by dihydropteroate synthase: folP (IM701_08570); dihydropteroate synthase type 1: sul1 (IM701_19785).
10) From the product of step 8: 6-Hydroxymethyl-7,8-dihydropterin diphosphate => Dihydropteroate. 6-Hydroxymethyl-7,8-dihydropterin diphosphate + 4-Aminobenzoate <=> Diphosphate + Dihydropteroate (R03067, EC 2.5.1.15). Catalysed by dihydropteroate synthase: folP; dihydropteroate synthase type 1: sul1.
11) Dihydropteroate => Dihydrofolate. ATP + Dihydropteroate + L-Glutamate <=> ADP + Orthophosphate + Dihydrofolate (R02237, EC 6.3.2.12, 6.3.2.17). Catalysed by dihydrofolate synthase / folylpolyglutamate synthase: IM701_11620.
12) Dihydrofolate <=> Tetrahydrofolate. Tetrahydrofolate + NAD+ <=> Dihydrofolate + NADH + H+ (R00936, EC 1.5.1.3). Catalysed by dihydrofolate reductase: IM701_00675. Alternatively: Tetrahydrofolate + NADP+ <=> Dihydrofolate + NADPH + H+ (R00939, EC 1.5.1.3). Catalysed by dihydrofolate reductase: IM701_00675.

Reaction sequence 3 (genes listed for only part of it):
1) GTP => Formamidopyrimidine nucleoside triphosphate. Reaction R00428 (folE), as in step 1 of reaction sequence 2.
2) Formamidopyrimidine nucleoside triphosphate => 2,5-Diaminopyrimidine nucleoside triphosphate. Reaction R05046 (folE), as in step 2 of reaction sequence 2.
3) 2,5-Diaminopyrimidine nucleoside triphosphate => 2,5-Diamino-6-(5'-triphosphoryl-3',4'-trihydroxy-2'-oxopentyl)-amino-4-oxopyrimidine. Reaction R05048 (folE), as in step 3 of reaction sequence 2.
4) 2,5-Diamino-6-(5'-triphosphoryl-3',4'-trihydroxy-2'-oxopentyl)-amino-4-oxopyrimidine => 7,8-Dihydroneopterin 3'-triphosphate. Reaction R04639 (folE), as in step 4 of reaction sequence 2.
5) 7,8-Dihydroneopterin 3'-triphosphate => 6-Carboxy-5,6,7,8-tetrahydropterin. Reaction R09959.
6) 6-Carboxy-5,6,7,8-tetrahydropterin => 7-Carboxy-7-carbaguanine. 6-Carboxy-5,6,7,8-tetrahydropterin <=> 7-Carboxy-7-carbaguanine + Ammonia (R10002, EC 4.3.99.3). Catalysed by 7-carboxy-7-deazaguanine synthase: IM701_12950.
7) 7-Carboxy-7-carbaguanine => 7-Cyano-7-carbaguanine. 2 ATP + Ammonia + 7-Carboxy-7-carbaguanine <=> 2 AMP + 2 Diphosphate + 7-Cyano-7-carbaguanine (R09978, EC 6.3.4.20). Catalysed by 7-cyano-7-deazaguanine synthase: queC (IM701_02805).
8) 7-Cyano-7-carbaguanine => 7-Aminomethyl-7-carbaguanine. 7-Aminomethyl-7-carbaguanine + 2 NADP+ <=> 7-Cyano-7-carbaguanine + 2 NADPH + 2 H+ (R07605, EC 1.7.1.13). Catalysed by 7-cyano-7-deazaguanine reductase: queF (IM701_05325).

Further reactions:
- GTP => 2,5-Diamino-6-(5-phospho-D-ribosylamino)pyrimidin-4(3H)-one. GTP + 4 H2O <=> Formate + 2,5-Diamino-6-(5-phospho-D-ribosylamino)pyrimidin-4(3H)-one + 2 Orthophosphate (R00425, EC 3.5.4.25). Catalysed by GTP cyclohydrolase II: ribA (IM701_00760); 3,4-dihydroxy 2-butanone 4-phosphate synthase / GTP cyclohydrolase II: ribB (IM701_15760), ribB (IM701_19200).
- 7,8-Dihydroneopterin => 7,8-Dihydroxanthopterin. 7,8-Dihydroneopterin + Oxygen <=> 7,8-Dihydroxanthopterin + Formate + Glycolaldehyde (R11037, EC 1.13.11.81). Catalysed by 7,8-dihydroneopterin aldolase/epimerase/oxygenase: IM701_03295.
- 7,8-Dihydroneopterin <=> 7,8-Dihydromonapterin (R11073, EC 5.1.99.8). Catalysed by 7,8-dihydroneopterin aldolase/epimerase/oxygenase: IM701_03295.
- Dihydrofolate <=> Folate. Dihydrofolate + NAD+ <=> Folate + NADH + H+ (R02235, EC 1.5.1.3). Catalysed by dihydrofolate reductase: IM701_00675.
- Folate => Tetrahydrofolate. Tetrahydrofolate + 2 NAD+ <=> Folate + 2 NADH + 2 H+ (R00937, EC 1.5.1.3). Catalysed by dihydrofolate reductase: IM701_00675.
- Tetrahydrofolate <=> THF-L-glutamate. ATP + Tetrahydrofolate + L-Glutamate <=> ADP + Orthophosphate + THF-L-glutamate (R00942, EC 6.3.2.17). Catalysed by dihydrofolate synthase / folylpolyglutamate synthase: IM701_11620.
- Folate => Tetrahydrofolate. Tetrahydrofolate + 2 NADP+ <=> Folate + 2 NADPH + 2 H+ (R00940, EC 1.5.1.3). Catalysed by dihydrofolate reductase: IM701_00675.
- Dihydrofolate <=> Folate. Dihydrofolate + NADP+ <=> Folate + NADPH + H+ (R02236, EC 1.5.1.3). Catalysed by dihydrofolate reductase: IM701_00675.
- Tetrahydrobiopterin => 4a-Hydroxytetrahydrobiopterin. L-Phenylalanine + Tetrahydrobiopterin + Oxygen <=> L-Tyrosine + 4a-Hydroxytetrahydrobiopterin (R07211, EC 1.14.16.1). Catalysed by phenylalanine-4-hydroxylase: IM701_00785.
- 4a-Hydroxytetrahydrobiopterin => Dihydrobiopterin. 4a-Hydroxytetrahydrobiopterin <=> Dihydrobiopterin + H2O (R04734, EC 4.2.1.96). Catalysed by 4a-hydroxytetrahydrobiopterin dehydratase: IM701_11110.
- 7,8-Dihydrobiopterin => Tetrahydrobiopterin. Tetrahydrobiopterin + NADP+ <=> 7,8-Dihydrobiopterin + NADPH + H+ (R11765, EC 1.5.1.3). Catalysed by dihydrofolate reductase: IM701_00675.
- Molybdoenzyme molybdenum cofactor => Guanylyl molybdenum cofactor. Molybdoenzyme molybdenum cofactor + GTP <=> Guanylyl molybdenum cofactor + Diphosphate (R11581, EC 2.7.7.77). Catalysed by molybdenum cofactor guanylyltransferase: IM701_15795.
- Molybdoenzyme molybdenum cofactor => Cytidylyl molybdenum cofactor. Molybdoenzyme molybdenum cofactor + CTP <=> Cytidylyl molybdenum cofactor + Diphosphate (R11582, EC 2.7.7.76). Catalysed by molybdenum cofactor cytidylyltransferase: IM701_09310.
- Chorismate => 4-Amino-4-deoxychorismate. Chorismate + L-Glutamine <=> 4-Amino-4-deoxychorismate + L-Glutamate (R01716, EC 2.6.1.85). Catalysed by para-aminobenzoate synthetase / 4-amino-4-deoxychorismate lyase: pabB (IM701_01295).
- 4-Amino-4-deoxychorismate => 4-Aminobenzoate. 4-Amino-4-deoxychorismate <=> 4-Aminobenzoate + Pyruvate (R05553, EC 4.1.3.38). Catalysed by para-aminobenzoate synthetase / 4-amino-4-deoxychorismate lyase: pabB.
- THF-polyglutamate <=> THF-polyglutamate. ATP + THF-polyglutamate(n) + L-Glutamate <=> ADP + Orthophosphate + THF-polyglutamate(n+1) (R04241, EC 6.3.2.17). Catalysed by dihydrofolate synthase / folylpolyglutamate synthase: IM701_11620.

The pathway described above: Folate biosynthesis - Novosphingobium sp. ES2-1
KEGG pathway novo00790
Class: Metabolism > Metabolism of cofactors and vitamins

Modules complete in this genome:
- Molybdenum cofactor biosynthesis, GTP => molybdenum cofactor (M00880)
